Transport reactions in Homo sapiens (part 23 of 23)
Subsystem of ecModel_batch (SysBioChalmers/EnzymeConstrained_humanModels), a genome-scale metabolic model of Homo sapiens. It holds 5260 reactions and 523 genes.

- 4.6296e-05 prot_P12104 [extracellular] + pmet_HMR_0179_REV [cytosol] => decanoic acid [extracellular]. (reversible) (No6), encoded by FABP2.
- 4.6296e-05 prot_P07148 [extracellular] + pmet_HMR_0179_REV [cytosol] => decanoic acid [extracellular]. (reversible) (No7), encoded by FABP1.
- 4.6296e-05 prot_O15540 [extracellular] + pmet_HMR_0179_REV [cytosol] => decanoic acid [extracellular]. (reversible) (No8), encoded by FABP7.
- 4.6296e-05 prot_Q01469 [extracellular] + pmet_HMR_0179_REV [cytosol] => decanoic acid [extracellular]. (reversible) (No9), encoded by FABP5.
- 4.6296e-05 prot_Q6P1M0 [extracellular] + pmet_HMR_0179_REV [cytosol] => decanoic acid [extracellular]. (reversible) (No10), encoded by SLC27A4.
- 4.6296e-05 prot_P51161 [extracellular] + pmet_HMR_0179_REV [cytosol] => decanoic acid [extracellular]. (reversible) (No11), encoded by FABP6.
- 4.6296e-05 prot_P15090 [extracellular] + pmet_HMR_0179_REV [cytosol] => decanoic acid [extracellular]. (reversible) (No12), encoded by FABP4.
- 4.6296e-05 prot_A6NFH5 [extracellular] + pmet_HMR_0179_REV [cytosol] => decanoic acid [extracellular]. (reversible) (No13), encoded by FABP12.
- 4.6296e-05 prot_Q0Z7S8 [extracellular] + pmet_HMR_0179_REV [cytosol] => decanoic acid [extracellular]. (reversible) (No14), encoded by FABP9.
- 4.6296e-05 prot_P05413 [extracellular] + pmet_HMR_0179 [extracellular] => decanoic acid [cytosol]. (No2), encoded by FABP3.
- 4.6296e-05 prot_Q6PCB7 [extracellular] + pmet_HMR_0179 [extracellular] => decanoic acid [cytosol]. (No3), encoded by SLC27A1.
- 4.6296e-05 prot_P16671 [extracellular] + pmet_HMR_0179 [extracellular] => decanoic acid [cytosol]. (No4), encoded by CD36.
- 4.6296e-05 prot_Q5K4L6 [extracellular] + pmet_HMR_0179 [extracellular] => decanoic acid [cytosol]. (No5), encoded by SLC27A3.
- 4.6296e-05 prot_P12104 [extracellular] + pmet_HMR_0179 [extracellular] => decanoic acid [cytosol]. (No6), encoded by FABP2.
- 4.6296e-05 prot_P07148 [extracellular] + pmet_HMR_0179 [extracellular] => decanoic acid [cytosol]. (No7), encoded by FABP1.
- 4.6296e-05 prot_O15540 [extracellular] + pmet_HMR_0179 [extracellular] => decanoic acid [cytosol]. (No8), encoded by FABP7.
- 4.6296e-05 prot_Q01469 [extracellular] + pmet_HMR_0179 [extracellular] => decanoic acid [cytosol]. (No9), encoded by FABP5.
- 4.6296e-05 prot_Q6P1M0 [extracellular] + pmet_HMR_0179 [extracellular] => decanoic acid [cytosol]. (No10), encoded by SLC27A4.
- 4.6296e-05 prot_P51161 [extracellular] + pmet_HMR_0179 [extracellular] => decanoic acid [cytosol]. (No11), encoded by FABP6.
- 4.6296e-05 prot_P15090 [extracellular] + pmet_HMR_0179 [extracellular] => decanoic acid [cytosol]. (No12), encoded by FABP4.
- 4.6296e-05 prot_A6NFH5 [extracellular] + pmet_HMR_0179 [extracellular] => decanoic acid [cytosol]. (No13), encoded by FABP12.
- 4.6296e-05 prot_Q0Z7S8 [extracellular] + pmet_HMR_0179 [extracellular] => decanoic acid [cytosol]. (No14), encoded by FABP9.
- undecylic acid => pmet_HMR_0183 in the extracellular. (arm), encoded by SLC27A6 or FABP3 or SLC27A1 or CD36 or SLC27A3 or FABP2 or FABP1 or FABP7 or FABP5 or SLC27A4 or FABP6 or FABP4 or FABP12 or FABP9.
- 4.6296e-05 prot_Q9Y2P4 [extracellular] + pmet_HMR_0183 [extracellular] => undecylic acid [cytosol]. (No1), encoded by SLC27A6.
- undecylic acid => pmet_HMR_0183_REV in the cytosol. (reversible) (arm), encoded by SLC27A6 or FABP3 or SLC27A1 or CD36 or SLC27A3 or FABP2 or FABP1 or FABP7 or FABP5 or SLC27A4 or FABP6 or FABP4 or FABP12 or FABP9.
- 4.6296e-05 prot_Q9Y2P4 [extracellular] + pmet_HMR_0183_REV [cytosol] => undecylic acid [extracellular]. (reversible) (No1), encoded by SLC27A6.
- 4.6296e-05 prot_P05413 [extracellular] + pmet_HMR_0183_REV [cytosol] => undecylic acid [extracellular]. (reversible) (No2), encoded by FABP3.
- 4.6296e-05 prot_Q6PCB7 [extracellular] + pmet_HMR_0183_REV [cytosol] => undecylic acid [extracellular]. (reversible) (No3), encoded by SLC27A1.
- 4.6296e-05 prot_P16671 [extracellular] + pmet_HMR_0183_REV [cytosol] => undecylic acid [extracellular]. (reversible) (No4), encoded by CD36.
- 4.6296e-05 prot_Q5K4L6 [extracellular] + pmet_HMR_0183_REV [cytosol] => undecylic acid [extracellular]. (reversible) (No5), encoded by SLC27A3.
- 4.6296e-05 prot_P12104 [extracellular] + pmet_HMR_0183_REV [cytosol] => undecylic acid [extracellular]. (reversible) (No6), encoded by FABP2.
- 4.6296e-05 prot_P07148 [extracellular] + pmet_HMR_0183_REV [cytosol] => undecylic acid [extracellular]. (reversible) (No7), encoded by FABP1.
- 4.6296e-05 prot_O15540 [extracellular] + pmet_HMR_0183_REV [cytosol] => undecylic acid [extracellular]. (reversible) (No8), encoded by FABP7.
- 4.6296e-05 prot_Q01469 [extracellular] + pmet_HMR_0183_REV [cytosol] => undecylic acid [extracellular]. (reversible) (No9), encoded by FABP5.
- 4.6296e-05 prot_Q6P1M0 [extracellular] + pmet_HMR_0183_REV [cytosol] => undecylic acid [extracellular]. (reversible) (No10), encoded by SLC27A4.
- 4.6296e-05 prot_P51161 [extracellular] + pmet_HMR_0183_REV [cytosol] => undecylic acid [extracellular]. (reversible) (No11), encoded by FABP6.
- 4.6296e-05 prot_P15090 [extracellular] + pmet_HMR_0183_REV [cytosol] => undecylic acid [extracellular]. (reversible) (No12), encoded by FABP4.
- 4.6296e-05 prot_A6NFH5 [extracellular] + pmet_HMR_0183_REV [cytosol] => undecylic acid [extracellular]. (reversible) (No13), encoded by FABP12.
- 4.6296e-05 prot_Q0Z7S8 [extracellular] + pmet_HMR_0183_REV [cytosol] => undecylic acid [extracellular]. (reversible) (No14), encoded by FABP9.
- 4.6296e-05 prot_P05413 [extracellular] + pmet_HMR_0183 [extracellular] => undecylic acid [cytosol]. (No2), encoded by FABP3.
- 4.6296e-05 prot_Q6PCB7 [extracellular] + pmet_HMR_0183 [extracellular] => undecylic acid [cytosol]. (No3), encoded by SLC27A1.
- 4.6296e-05 prot_P16671 [extracellular] + pmet_HMR_0183 [extracellular] => undecylic acid [cytosol]. (No4), encoded by CD36.
- 4.6296e-05 prot_Q5K4L6 [extracellular] + pmet_HMR_0183 [extracellular] => undecylic acid [cytosol]. (No5), encoded by SLC27A3.
- 4.6296e-05 prot_P12104 [extracellular] + pmet_HMR_0183 [extracellular] => undecylic acid [cytosol]. (No6), encoded by FABP2.
- 4.6296e-05 prot_P07148 [extracellular] + pmet_HMR_0183 [extracellular] => undecylic acid [cytosol]. (No7), encoded by FABP1.
- 4.6296e-05 prot_O15540 [extracellular] + pmet_HMR_0183 [extracellular] => undecylic acid [cytosol]. (No8), encoded by FABP7.
- 4.6296e-05 prot_Q01469 [extracellular] + pmet_HMR_0183 [extracellular] => undecylic acid [cytosol]. (No9), encoded by FABP5.
- 4.6296e-05 prot_Q6P1M0 [extracellular] + pmet_HMR_0183 [extracellular] => undecylic acid [cytosol]. (No10), encoded by SLC27A4.
- 4.6296e-05 prot_P51161 [extracellular] + pmet_HMR_0183 [extracellular] => undecylic acid [cytosol]. (No11), encoded by FABP6.
- 4.6296e-05 prot_P15090 [extracellular] + pmet_HMR_0183 [extracellular] => undecylic acid [cytosol]. (No12), encoded by FABP4.
- 4.6296e-05 prot_A6NFH5 [extracellular] + pmet_HMR_0183 [extracellular] => undecylic acid [cytosol]. (No13), encoded by FABP12.
- 4.6296e-05 prot_Q0Z7S8 [extracellular] + pmet_HMR_0183 [extracellular] => undecylic acid [cytosol]. (No14), encoded by FABP9.
- tridecylic acid => pmet_HMR_0191 in the extracellular. (arm), encoded by SLC27A6 or FABP3 or SLC27A1 or CD36 or SLC27A3 or FABP2 or FABP1 or FABP7 or FABP5 or SLC27A4 or FABP6 or FABP4 or FABP12 or FABP9.
- 4.6296e-05 prot_Q9Y2P4 [extracellular] + pmet_HMR_0191 [extracellular] => tridecylic acid [cytosol]. (No1), encoded by SLC27A6.
- 4.6296e-05 prot_P05413 [extracellular] + pmet_HMR_0191 [extracellular] => tridecylic acid [cytosol]. (No2), encoded by FABP3.
- 4.6296e-05 prot_Q6PCB7 [extracellular] + pmet_HMR_0191 [extracellular] => tridecylic acid [cytosol]. (No3), encoded by SLC27A1.
- 4.6296e-05 prot_P16671 [extracellular] + pmet_HMR_0191 [extracellular] => tridecylic acid [cytosol]. (No4), encoded by CD36.
- 4.6296e-05 prot_Q5K4L6 [extracellular] + pmet_HMR_0191 [extracellular] => tridecylic acid [cytosol]. (No5), encoded by SLC27A3.
- 4.6296e-05 prot_P12104 [extracellular] + pmet_HMR_0191 [extracellular] => tridecylic acid [cytosol]. (No6), encoded by FABP2.
- 4.6296e-05 prot_P07148 [extracellular] + pmet_HMR_0191 [extracellular] => tridecylic acid [cytosol]. (No7), encoded by FABP1.
- 4.6296e-05 prot_O15540 [extracellular] + pmet_HMR_0191 [extracellular] => tridecylic acid [cytosol]. (No8), encoded by FABP7.
- 4.6296e-05 prot_Q01469 [extracellular] + pmet_HMR_0191 [extracellular] => tridecylic acid [cytosol]. (No9), encoded by FABP5.
- 4.6296e-05 prot_Q6P1M0 [extracellular] + pmet_HMR_0191 [extracellular] => tridecylic acid [cytosol]. (No10), encoded by SLC27A4.
- 4.6296e-05 prot_P51161 [extracellular] + pmet_HMR_0191 [extracellular] => tridecylic acid [cytosol]. (No11), encoded by FABP6.
- 4.6296e-05 prot_P15090 [extracellular] + pmet_HMR_0191 [extracellular] => tridecylic acid [cytosol]. (No12), encoded by FABP4.
- 4.6296e-05 prot_A6NFH5 [extracellular] + pmet_HMR_0191 [extracellular] => tridecylic acid [cytosol]. (No13), encoded by FABP12.
- 4.6296e-05 prot_Q0Z7S8 [extracellular] + pmet_HMR_0191 [extracellular] => tridecylic acid [cytosol]. (No14), encoded by FABP9.
- myristic acid => pmet_HMR_0195 in the extracellular. (arm), encoded by SLC27A6 or FABP3 or SLC27A1 or CD36 or SLC27A3 or FABP2 or FABP1 or FABP7 or FABP5 or SLC27A4 or FABP6 or FABP4 or FABP12 or FABP9.
- 4.6296e-05 prot_Q9Y2P4 [extracellular] + pmet_HMR_0195 [extracellular] => myristic acid [cytosol]. (No1), encoded by SLC27A6.
- 4.6296e-05 prot_P05413 [extracellular] + pmet_HMR_0195 [extracellular] => myristic acid [cytosol]. (No2), encoded by FABP3.
- 4.6296e-05 prot_Q6PCB7 [extracellular] + pmet_HMR_0195 [extracellular] => myristic acid [cytosol]. (No3), encoded by SLC27A1.
- 4.6296e-05 prot_P16671 [extracellular] + pmet_HMR_0195 [extracellular] => myristic acid [cytosol]. (No4), encoded by CD36.
- 4.6296e-05 prot_Q5K4L6 [extracellular] + pmet_HMR_0195 [extracellular] => myristic acid [cytosol]. (No5), encoded by SLC27A3.
- 4.6296e-05 prot_P12104 [extracellular] + pmet_HMR_0195 [extracellular] => myristic acid [cytosol]. (No6), encoded by FABP2.
- 4.6296e-05 prot_P07148 [extracellular] + pmet_HMR_0195 [extracellular] => myristic acid [cytosol]. (No7), encoded by FABP1.
- 4.6296e-05 prot_O15540 [extracellular] + pmet_HMR_0195 [extracellular] => myristic acid [cytosol]. (No8), encoded by FABP7.
- 4.6296e-05 prot_Q01469 [extracellular] + pmet_HMR_0195 [extracellular] => myristic acid [cytosol]. (No9), encoded by FABP5.
- 4.6296e-05 prot_Q6P1M0 [extracellular] + pmet_HMR_0195 [extracellular] => myristic acid [cytosol]. (No10), encoded by SLC27A4.
- 4.6296e-05 prot_P51161 [extracellular] + pmet_HMR_0195 [extracellular] => myristic acid [cytosol]. (No11), encoded by FABP6.
- 4.6296e-05 prot_P15090 [extracellular] + pmet_HMR_0195 [extracellular] => myristic acid [cytosol]. (No12), encoded by FABP4.
- 4.6296e-05 prot_A6NFH5 [extracellular] + pmet_HMR_0195 [extracellular] => myristic acid [cytosol]. (No13), encoded by FABP12.
- 4.6296e-05 prot_Q0Z7S8 [extracellular] + pmet_HMR_0195 [extracellular] => myristic acid [cytosol]. (No14), encoded by FABP9.
- physeteric acid => pmet_HMR_0208 in the extracellular. (arm), encoded by SLC27A6 or FABP3 or SLC27A1 or CD36 or SLC27A3 or FABP2 or FABP1 or FABP7 or FABP5 or SLC27A4 or FABP6 or FABP4 or FABP12 or FABP9.
- 4.6296e-05 prot_Q9Y2P4 [extracellular] + pmet_HMR_0208 [extracellular] => physeteric acid [cytosol]. (No1), encoded by SLC27A6.
- 4.6296e-05 prot_P05413 [extracellular] + pmet_HMR_0208 [extracellular] => physeteric acid [cytosol]. (No2), encoded by FABP3.
- 4.6296e-05 prot_Q6PCB7 [extracellular] + pmet_HMR_0208 [extracellular] => physeteric acid [cytosol]. (No3), encoded by SLC27A1.
- 4.6296e-05 prot_P16671 [extracellular] + pmet_HMR_0208 [extracellular] => physeteric acid [cytosol]. (No4), encoded by CD36.
- 4.6296e-05 prot_Q5K4L6 [extracellular] + pmet_HMR_0208 [extracellular] => physeteric acid [cytosol]. (No5), encoded by SLC27A3.
- 4.6296e-05 prot_P12104 [extracellular] + pmet_HMR_0208 [extracellular] => physeteric acid [cytosol]. (No6), encoded by FABP2.
- 4.6296e-05 prot_P07148 [extracellular] + pmet_HMR_0208 [extracellular] => physeteric acid [cytosol]. (No7), encoded by FABP1.
- 4.6296e-05 prot_O15540 [extracellular] + pmet_HMR_0208 [extracellular] => physeteric acid [cytosol]. (No8), encoded by FABP7.
- 4.6296e-05 prot_Q01469 [extracellular] + pmet_HMR_0208 [extracellular] => physeteric acid [cytosol]. (No9), encoded by FABP5.
- 4.6296e-05 prot_Q6P1M0 [extracellular] + pmet_HMR_0208 [extracellular] => physeteric acid [cytosol]. (No10), encoded by SLC27A4.
- 4.6296e-05 prot_P51161 [extracellular] + pmet_HMR_0208 [extracellular] => physeteric acid [cytosol]. (No11), encoded by FABP6.
- 4.6296e-05 prot_P15090 [extracellular] + pmet_HMR_0208 [extracellular] => physeteric acid [cytosol]. (No12), encoded by FABP4.
- 4.6296e-05 prot_A6NFH5 [extracellular] + pmet_HMR_0208 [extracellular] => physeteric acid [cytosol]. (No13), encoded by FABP12.
- 4.6296e-05 prot_Q0Z7S8 [extracellular] + pmet_HMR_0208 [extracellular] => physeteric acid [cytosol]. (No14), encoded by FABP9.
- pentadecylic acid => pmet_HMR_0212 in the extracellular. (arm), encoded by SLC27A6 or FABP3 or SLC27A1 or CD36 or SLC27A3 or FABP2 or FABP1 or FABP7 or FABP5 or SLC27A4 or FABP6 or FABP4 or FABP12 or FABP9.
- 4.6296e-05 prot_Q9Y2P4 [extracellular] + pmet_HMR_0212 [extracellular] => pentadecylic acid [cytosol]. (No1), encoded by SLC27A6.
- 4.6296e-05 prot_P05413 [extracellular] + pmet_HMR_0212 [extracellular] => pentadecylic acid [cytosol]. (No2), encoded by FABP3.
- 4.6296e-05 prot_Q6PCB7 [extracellular] + pmet_HMR_0212 [extracellular] => pentadecylic acid [cytosol]. (No3), encoded by SLC27A1.
- 4.6296e-05 prot_P16671 [extracellular] + pmet_HMR_0212 [extracellular] => pentadecylic acid [cytosol]. (No4), encoded by CD36.
- 4.6296e-05 prot_Q5K4L6 [extracellular] + pmet_HMR_0212 [extracellular] => pentadecylic acid [cytosol]. (No5), encoded by SLC27A3.
- 4.6296e-05 prot_P12104 [extracellular] + pmet_HMR_0212 [extracellular] => pentadecylic acid [cytosol]. (No6), encoded by FABP2.
- 4.6296e-05 prot_P07148 [extracellular] + pmet_HMR_0212 [extracellular] => pentadecylic acid [cytosol]. (No7), encoded by FABP1.
- 4.6296e-05 prot_O15540 [extracellular] + pmet_HMR_0212 [extracellular] => pentadecylic acid [cytosol]. (No8), encoded by FABP7.
- 4.6296e-05 prot_Q01469 [extracellular] + pmet_HMR_0212 [extracellular] => pentadecylic acid [cytosol]. (No9), encoded by FABP5.
- 4.6296e-05 prot_Q6P1M0 [extracellular] + pmet_HMR_0212 [extracellular] => pentadecylic acid [cytosol]. (No10), encoded by SLC27A4.
- 4.6296e-05 prot_P51161 [extracellular] + pmet_HMR_0212 [extracellular] => pentadecylic acid [cytosol]. (No11), encoded by FABP6.
- 4.6296e-05 prot_P15090 [extracellular] + pmet_HMR_0212 [extracellular] => pentadecylic acid [cytosol]. (No12), encoded by FABP4.
- 4.6296e-05 prot_A6NFH5 [extracellular] + pmet_HMR_0212 [extracellular] => pentadecylic acid [cytosol]. (No13), encoded by FABP12.
- 4.6296e-05 prot_Q0Z7S8 [extracellular] + pmet_HMR_0212 [extracellular] => pentadecylic acid [cytosol]. (No14), encoded by FABP9.
- palmitate => pmet_HMR_0216 in the extracellular. (arm), encoded by SLC27A6 or FABP3 or SLC27A1 or CD36 or SLC27A3 or FABP2 or FABP1 or FABP7 or FABP5 or SLC27A4 or FABP6 or FABP4 or FABP12 or FABP9.
- 0.010684 prot_Q9Y2P4 [extracellular] + pmet_HMR_0216 [extracellular] => palmitate [cytosol]. (No1), encoded by SLC27A6.
- 0.010684 prot_P05413 [extracellular] + pmet_HMR_0216 [extracellular] => palmitate [cytosol]. (No2), encoded by FABP3.
- 0.010684 prot_Q6PCB7 [extracellular] + pmet_HMR_0216 [extracellular] => palmitate [cytosol]. (No3), encoded by SLC27A1.
- 0.010684 prot_P16671 [extracellular] + pmet_HMR_0216 [extracellular] => palmitate [cytosol]. (No4), encoded by CD36.
- 0.010684 prot_Q5K4L6 [extracellular] + pmet_HMR_0216 [extracellular] => palmitate [cytosol]. (No5), encoded by SLC27A3.
- 0.010684 prot_P12104 [extracellular] + pmet_HMR_0216 [extracellular] => palmitate [cytosol]. (No6), encoded by FABP2.
- 0.010684 prot_P07148 [extracellular] + pmet_HMR_0216 [extracellular] => palmitate [cytosol]. (No7), encoded by FABP1.
- 0.010684 prot_O15540 [extracellular] + pmet_HMR_0216 [extracellular] => palmitate [cytosol]. (No8), encoded by FABP7.
- 0.010684 prot_Q01469 [extracellular] + pmet_HMR_0216 [extracellular] => palmitate [cytosol]. (No9), encoded by FABP5.
- 0.010684 prot_Q6P1M0 [extracellular] + pmet_HMR_0216 [extracellular] => palmitate [cytosol]. (No10), encoded by SLC27A4.
- 0.010684 prot_P51161 [extracellular] + pmet_HMR_0216 [extracellular] => palmitate [cytosol]. (No11), encoded by FABP6.
- 0.010684 prot_P15090 [extracellular] + pmet_HMR_0216 [extracellular] => palmitate [cytosol]. (No12), encoded by FABP4.
- 0.010684 prot_A6NFH5 [extracellular] + pmet_HMR_0216 [extracellular] => palmitate [cytosol]. (No13), encoded by FABP12.
- 0.010684 prot_Q0Z7S8 [extracellular] + pmet_HMR_0216 [extracellular] => palmitate [cytosol]. (No14), encoded by FABP9.
- palmitolate => pmet_HMR_0225 in the extracellular. (arm), encoded by SLC27A6 or FABP3 or SLC27A1 or CD36 or SLC27A3 or FABP2 or FABP1 or FABP7 or FABP5 or SLC27A4 or FABP6 or FABP4 or FABP12 or FABP9.
- 4.6296e-05 prot_Q9Y2P4 [extracellular] + pmet_HMR_0225 [extracellular] => palmitolate [cytosol]. (No1), encoded by SLC27A6.
- 4.6296e-05 prot_P05413 [extracellular] + pmet_HMR_0225 [extracellular] => palmitolate [cytosol]. (No2), encoded by FABP3.
- 4.6296e-05 prot_Q6PCB7 [extracellular] + pmet_HMR_0225 [extracellular] => palmitolate [cytosol]. (No3), encoded by SLC27A1.
- 4.6296e-05 prot_P16671 [extracellular] + pmet_HMR_0225 [extracellular] => palmitolate [cytosol]. (No4), encoded by CD36.
- 4.6296e-05 prot_Q5K4L6 [extracellular] + pmet_HMR_0225 [extracellular] => palmitolate [cytosol]. (No5), encoded by SLC27A3.
- 4.6296e-05 prot_P12104 [extracellular] + pmet_HMR_0225 [extracellular] => palmitolate [cytosol]. (No6), encoded by FABP2.
- 4.6296e-05 prot_P07148 [extracellular] + pmet_HMR_0225 [extracellular] => palmitolate [cytosol]. (No7), encoded by FABP1.
- 4.6296e-05 prot_O15540 [extracellular] + pmet_HMR_0225 [extracellular] => palmitolate [cytosol]. (No8), encoded by FABP7.
- 4.6296e-05 prot_Q01469 [extracellular] + pmet_HMR_0225 [extracellular] => palmitolate [cytosol]. (No9), encoded by FABP5.
- 4.6296e-05 prot_Q6P1M0 [extracellular] + pmet_HMR_0225 [extracellular] => palmitolate [cytosol]. (No10), encoded by SLC27A4.
- 4.6296e-05 prot_P51161 [extracellular] + pmet_HMR_0225 [extracellular] => palmitolate [cytosol]. (No11), encoded by FABP6.
- 4.6296e-05 prot_P15090 [extracellular] + pmet_HMR_0225 [extracellular] => palmitolate [cytosol]. (No12), encoded by FABP4.
- 4.6296e-05 prot_A6NFH5 [extracellular] + pmet_HMR_0225 [extracellular] => palmitolate [cytosol]. (No13), encoded by FABP12.
- 4.6296e-05 prot_Q0Z7S8 [extracellular] + pmet_HMR_0225 [extracellular] => palmitolate [cytosol]. (No14), encoded by FABP9.
- margaric acid => pmet_HMR_0236 in the extracellular. (arm), encoded by SLC27A6 or FABP3 or SLC27A1 or CD36 or SLC27A3 or FABP2 or FABP1 or FABP7 or FABP5 or SLC27A4 or FABP6 or FABP4 or FABP12 or FABP9.
- 4.6296e-05 prot_Q9Y2P4 [extracellular] + pmet_HMR_0236 [extracellular] => margaric acid [cytosol]. (No1), encoded by SLC27A6.
- 4.6296e-05 prot_P05413 [extracellular] + pmet_HMR_0236 [extracellular] => margaric acid [cytosol]. (No2), encoded by FABP3.
- 4.6296e-05 prot_Q6PCB7 [extracellular] + pmet_HMR_0236 [extracellular] => margaric acid [cytosol]. (No3), encoded by SLC27A1.
- 4.6296e-05 prot_P16671 [extracellular] + pmet_HMR_0236 [extracellular] => margaric acid [cytosol]. (No4), encoded by CD36.
- 4.6296e-05 prot_Q5K4L6 [extracellular] + pmet_HMR_0236 [extracellular] => margaric acid [cytosol]. (No5), encoded by SLC27A3.
- 4.6296e-05 prot_P12104 [extracellular] + pmet_HMR_0236 [extracellular] => margaric acid [cytosol]. (No6), encoded by FABP2.
- 4.6296e-05 prot_P07148 [extracellular] + pmet_HMR_0236 [extracellular] => margaric acid [cytosol]. (No7), encoded by FABP1.
- 4.6296e-05 prot_O15540 [extracellular] + pmet_HMR_0236 [extracellular] => margaric acid [cytosol]. (No8), encoded by FABP7.
- 4.6296e-05 prot_Q01469 [extracellular] + pmet_HMR_0236 [extracellular] => margaric acid [cytosol]. (No9), encoded by FABP5.
- 4.6296e-05 prot_Q6P1M0 [extracellular] + pmet_HMR_0236 [extracellular] => margaric acid [cytosol]. (No10), encoded by SLC27A4.
- 4.6296e-05 prot_P51161 [extracellular] + pmet_HMR_0236 [extracellular] => margaric acid [cytosol]. (No11), encoded by FABP6.
- 4.6296e-05 prot_P15090 [extracellular] + pmet_HMR_0236 [extracellular] => margaric acid [cytosol]. (No12), encoded by FABP4.
- 4.6296e-05 prot_A6NFH5 [extracellular] + pmet_HMR_0236 [extracellular] => margaric acid [cytosol]. (No13), encoded by FABP12.
- 4.6296e-05 prot_Q0Z7S8 [extracellular] + pmet_HMR_0236 [extracellular] => margaric acid [cytosol]. (No14), encoded by FABP9.
- stearate => pmet_HMR_0248 in the extracellular. (arm), encoded by SLC27A6 or FABP3 or SLC27A1 or CD36 or SLC27A3 or FABP2 or FABP1 or FABP7 or FABP5 or SLC27A4 or FABP6 or FABP4 or FABP12 or FABP9.
- 0.0044803 prot_Q9Y2P4 [extracellular] + pmet_HMR_0248 [extracellular] => stearate [cytosol]. (No1), encoded by SLC27A6.
- 0.0044803 prot_P05413 [extracellular] + pmet_HMR_0248 [extracellular] => stearate [cytosol]. (No2), encoded by FABP3.
- 0.0044803 prot_Q6PCB7 [extracellular] + pmet_HMR_0248 [extracellular] => stearate [cytosol]. (No3), encoded by SLC27A1.
- 0.0044803 prot_P16671 [extracellular] + pmet_HMR_0248 [extracellular] => stearate [cytosol]. (No4), encoded by CD36.
- 0.0044803 prot_Q5K4L6 [extracellular] + pmet_HMR_0248 [extracellular] => stearate [cytosol]. (No5), encoded by SLC27A3.
- 0.0044803 prot_P12104 [extracellular] + pmet_HMR_0248 [extracellular] => stearate [cytosol]. (No6), encoded by FABP2.
- 0.0044803 prot_P07148 [extracellular] + pmet_HMR_0248 [extracellular] => stearate [cytosol]. (No7), encoded by FABP1.
- 0.0044803 prot_O15540 [extracellular] + pmet_HMR_0248 [extracellular] => stearate [cytosol]. (No8), encoded by FABP7.
- 0.0044803 prot_Q01469 [extracellular] + pmet_HMR_0248 [extracellular] => stearate [cytosol]. (No9), encoded by FABP5.
- 0.0044803 prot_Q6P1M0 [extracellular] + pmet_HMR_0248 [extracellular] => stearate [cytosol]. (No10), encoded by SLC27A4.
- 0.0044803 prot_P51161 [extracellular] + pmet_HMR_0248 [extracellular] => stearate [cytosol]. (No11), encoded by FABP6.
- 0.0044803 prot_P15090 [extracellular] + pmet_HMR_0248 [extracellular] => stearate [cytosol]. (No12), encoded by FABP4.
- 0.0044803 prot_A6NFH5 [extracellular] + pmet_HMR_0248 [extracellular] => stearate [cytosol]. (No13), encoded by FABP12.
- 0.0044803 prot_Q0Z7S8 [extracellular] + pmet_HMR_0248 [extracellular] => stearate [cytosol]. (No14), encoded by FABP9.
- oleate => pmet_HMR_0262 in the extracellular. (arm), encoded by SLC27A6 or FABP3 or SLC27A1 or CD36 or SLC27A3 or FABP2 or FABP1 or FABP7 or FABP5 or SLC27A4 or FABP6 or FABP4 or FABP12 or FABP9.
- 4.6296e-05 prot_Q9Y2P4 [extracellular] + pmet_HMR_0262 [extracellular] => oleate [cytosol]. (No1), encoded by SLC27A6.
- 4.6296e-05 prot_P05413 [extracellular] + pmet_HMR_0262 [extracellular] => oleate [cytosol]. (No2), encoded by FABP3.
- 4.6296e-05 prot_Q6PCB7 [extracellular] + pmet_HMR_0262 [extracellular] => oleate [cytosol]. (No3), encoded by SLC27A1.
- 4.6296e-05 prot_P16671 [extracellular] + pmet_HMR_0262 [extracellular] => oleate [cytosol]. (No4), encoded by CD36.
- 4.6296e-05 prot_Q5K4L6 [extracellular] + pmet_HMR_0262 [extracellular] => oleate [cytosol]. (No5), encoded by SLC27A3.
- 4.6296e-05 prot_P12104 [extracellular] + pmet_HMR_0262 [extracellular] => oleate [cytosol]. (No6), encoded by FABP2.
- 4.6296e-05 prot_P07148 [extracellular] + pmet_HMR_0262 [extracellular] => oleate [cytosol]. (No7), encoded by FABP1.
- 4.6296e-05 prot_O15540 [extracellular] + pmet_HMR_0262 [extracellular] => oleate [cytosol]. (No8), encoded by FABP7.
- 4.6296e-05 prot_Q01469 [extracellular] + pmet_HMR_0262 [extracellular] => oleate [cytosol]. (No9), encoded by FABP5.
- 4.6296e-05 prot_Q6P1M0 [extracellular] + pmet_HMR_0262 [extracellular] => oleate [cytosol]. (No10), encoded by SLC27A4.
- 4.6296e-05 prot_P51161 [extracellular] + pmet_HMR_0262 [extracellular] => oleate [cytosol]. (No11), encoded by FABP6.
- 4.6296e-05 prot_P15090 [extracellular] + pmet_HMR_0262 [extracellular] => oleate [cytosol]. (No12), encoded by FABP4.
- 4.6296e-05 prot_A6NFH5 [extracellular] + pmet_HMR_0262 [extracellular] => oleate [cytosol]. (No13), encoded by FABP12.
- 4.6296e-05 prot_Q0Z7S8 [extracellular] + pmet_HMR_0262 [extracellular] => oleate [cytosol]. (No14), encoded by FABP9.
- nonadecylic acid => pmet_HMR_0278 in the extracellular. (arm), encoded by SLC27A6 or FABP3 or SLC27A1 or CD36 or SLC27A3 or FABP2 or FABP1 or FABP7 or FABP5 or SLC27A4 or FABP6 or FABP4 or FABP12 or FABP9.
- 4.6296e-05 prot_Q9Y2P4 [extracellular] + pmet_HMR_0278 [extracellular] => nonadecylic acid [cytosol]. (No1), encoded by SLC27A6.
- 4.6296e-05 prot_P05413 [extracellular] + pmet_HMR_0278 [extracellular] => nonadecylic acid [cytosol]. (No2), encoded by FABP3.
- 4.6296e-05 prot_Q6PCB7 [extracellular] + pmet_HMR_0278 [extracellular] => nonadecylic acid [cytosol]. (No3), encoded by SLC27A1.
- 4.6296e-05 prot_P16671 [extracellular] + pmet_HMR_0278 [extracellular] => nonadecylic acid [cytosol]. (No4), encoded by CD36.
- 4.6296e-05 prot_Q5K4L6 [extracellular] + pmet_HMR_0278 [extracellular] => nonadecylic acid [cytosol]. (No5), encoded by SLC27A3.
- 4.6296e-05 prot_P12104 [extracellular] + pmet_HMR_0278 [extracellular] => nonadecylic acid [cytosol]. (No6), encoded by FABP2.
- 4.6296e-05 prot_P07148 [extracellular] + pmet_HMR_0278 [extracellular] => nonadecylic acid [cytosol]. (No7), encoded by FABP1.
- 4.6296e-05 prot_O15540 [extracellular] + pmet_HMR_0278 [extracellular] => nonadecylic acid [cytosol]. (No8), encoded by FABP7.
- 4.6296e-05 prot_Q01469 [extracellular] + pmet_HMR_0278 [extracellular] => nonadecylic acid [cytosol]. (No9), encoded by FABP5.
- 4.6296e-05 prot_Q6P1M0 [extracellular] + pmet_HMR_0278 [extracellular] => nonadecylic acid [cytosol]. (No10), encoded by SLC27A4.
- 4.6296e-05 prot_P51161 [extracellular] + pmet_HMR_0278 [extracellular] => nonadecylic acid [cytosol]. (No11), encoded by FABP6.
- 4.6296e-05 prot_P15090 [extracellular] + pmet_HMR_0278 [extracellular] => nonadecylic acid [cytosol]. (No12), encoded by FABP4.
- 4.6296e-05 prot_A6NFH5 [extracellular] + pmet_HMR_0278 [extracellular] => nonadecylic acid [cytosol]. (No13), encoded by FABP12.
- 4.6296e-05 prot_Q0Z7S8 [extracellular] + pmet_HMR_0278 [extracellular] => nonadecylic acid [cytosol]. (No14), encoded by FABP9.
- mead acid => pmet_HMR_0304 in the extracellular. (arm), encoded by SLC27A6 or FABP3 or SLC27A1 or CD36 or SLC27A3 or FABP2 or FABP1 or FABP7 or FABP5 or SLC27A4 or FABP6 or FABP4 or FABP12 or FABP9.
- 4.6296e-05 prot_Q9Y2P4 [extracellular] + pmet_HMR_0304 [extracellular] => mead acid [cytosol]. (No1), encoded by SLC27A6.
- 4.6296e-05 prot_P05413 [extracellular] + pmet_HMR_0304 [extracellular] => mead acid [cytosol]. (No2), encoded by FABP3.
- 4.6296e-05 prot_Q6PCB7 [extracellular] + pmet_HMR_0304 [extracellular] => mead acid [cytosol]. (No3), encoded by SLC27A1.
- 4.6296e-05 prot_P16671 [extracellular] + pmet_HMR_0304 [extracellular] => mead acid [cytosol]. (No4), encoded by CD36.
- 4.6296e-05 prot_Q5K4L6 [extracellular] + pmet_HMR_0304 [extracellular] => mead acid [cytosol]. (No5), encoded by SLC27A3.
- 4.6296e-05 prot_P12104 [extracellular] + pmet_HMR_0304 [extracellular] => mead acid [cytosol]. (No6), encoded by FABP2.
- 4.6296e-05 prot_P07148 [extracellular] + pmet_HMR_0304 [extracellular] => mead acid [cytosol]. (No7), encoded by FABP1.
- 4.6296e-05 prot_O15540 [extracellular] + pmet_HMR_0304 [extracellular] => mead acid [cytosol]. (No8), encoded by FABP7.
- 4.6296e-05 prot_Q01469 [extracellular] + pmet_HMR_0304 [extracellular] => mead acid [cytosol]. (No9), encoded by FABP5.
- 4.6296e-05 prot_Q6P1M0 [extracellular] + pmet_HMR_0304 [extracellular] => mead acid [cytosol]. (No10), encoded by SLC27A4.
- 4.6296e-05 prot_P51161 [extracellular] + pmet_HMR_0304 [extracellular] => mead acid [cytosol]. (No11), encoded by FABP6.
- 4.6296e-05 prot_P15090 [extracellular] + pmet_HMR_0304 [extracellular] => mead acid [cytosol]. (No12), encoded by FABP4.
- 4.6296e-05 prot_A6NFH5 [extracellular] + pmet_HMR_0304 [extracellular] => mead acid [cytosol]. (No13), encoded by FABP12.
- 4.6296e-05 prot_Q0Z7S8 [extracellular] + pmet_HMR_0304 [extracellular] => mead acid [cytosol]. (No14), encoded by FABP9.
- ADP-ribose [cytosol] + 0.00016797 prot_P28907 [extracellular] => ADP-ribose [extracellular]. (No1), encoded by CD38.
- ADP-ribose [extracellular] + 0.00016797 prot_P28907 [extracellular] => ADP-ribose [cytosol]. (reversible) (No1), encoded by CD38.
- Na+ + palmitate => pmet_HMR_8939 in the extracellular. (arm), encoded by SLC27A6 or SLC27A1 or SLC27A3 or SLC27A4.
- 0.010684 prot_Q9Y2P4 [extracellular] + pmet_HMR_8939 [extracellular] => Na+ [cytosol] + palmitate [cytosol]. (No1), encoded by SLC27A6.
- 0.010684 prot_Q6PCB7 [extracellular] + pmet_HMR_8939 [extracellular] => Na+ [cytosol] + palmitate [cytosol]. (No2), encoded by SLC27A1.
- 0.010684 prot_Q5K4L6 [extracellular] + pmet_HMR_8939 [extracellular] => Na+ [cytosol] + palmitate [cytosol]. (No3), encoded by SLC27A3.
- 0.010684 prot_Q6P1M0 [extracellular] + pmet_HMR_8939 [extracellular] => Na+ [cytosol] + palmitate [cytosol]. (No4), encoded by SLC27A4.
- Na+ + oleate => pmet_HMR_8940 in the extracellular. (arm), encoded by SLC27A6 or SLC27A1 or SLC27A3 or SLC27A4.
- 4.6296e-05 prot_Q9Y2P4 [extracellular] + pmet_HMR_8940 [extracellular] => Na+ [cytosol] + oleate [cytosol]. (No1), encoded by SLC27A6.
- 4.6296e-05 prot_Q6PCB7 [extracellular] + pmet_HMR_8940 [extracellular] => Na+ [cytosol] + oleate [cytosol]. (No2), encoded by SLC27A1.
- 4.6296e-05 prot_Q5K4L6 [extracellular] + pmet_HMR_8940 [extracellular] => Na+ [cytosol] + oleate [cytosol]. (No3), encoded by SLC27A3.
- 4.6296e-05 prot_Q6P1M0 [extracellular] + pmet_HMR_8940 [extracellular] => Na+ [cytosol] + oleate [cytosol]. (No4), encoded by SLC27A4.
- Na+ + stearate => pmet_HMR_8941 in the extracellular. (arm), encoded by SLC27A6 or SLC27A1 or SLC27A3 or SLC27A4.
- 0.0044803 prot_Q9Y2P4 [extracellular] + pmet_HMR_8941 [extracellular] => Na+ [cytosol] + stearate [cytosol]. (No1), encoded by SLC27A6.
- 0.0044803 prot_Q6PCB7 [extracellular] + pmet_HMR_8941 [extracellular] => Na+ [cytosol] + stearate [cytosol]. (No2), encoded by SLC27A1.
- 0.0044803 prot_Q5K4L6 [extracellular] + pmet_HMR_8941 [extracellular] => Na+ [cytosol] + stearate [cytosol]. (No3), encoded by SLC27A3.
- 0.0044803 prot_Q6P1M0 [extracellular] + pmet_HMR_8941 [extracellular] => Na+ [cytosol] + stearate [cytosol]. (No4), encoded by SLC27A4.
- TAG-LD pool => pmet_HMR_0664 in the cytosol. (arm), encoded by DAGLA or DAGLB.
- 4.2735e-08 prot_Q9Y4D2 [extracellular] + pmet_HMR_0664 [cytosol] => TAG-LD pool [endoplasmic reticulum]. (No1), encoded by DAGLA.
- TAG-LD pool => pmet_HMR_0664_REV in the endoplasmic reticulum. (reversible) (arm), encoded by DAGLA or DAGLB.
- 4.2735e-08 prot_Q9Y4D2 [extracellular] + pmet_HMR_0664_REV [endoplasmic reticulum] => TAG-LD pool [cytosol]. (reversible) (No1), encoded by DAGLA.
- 4.2735e-08 prot_Q8NCG7 [extracellular] + pmet_HMR_0664_REV [endoplasmic reticulum] => TAG-LD pool [cytosol]. (reversible) (No2), encoded by DAGLB.
- 4.2735e-08 prot_Q8NCG7 [extracellular] + pmet_HMR_0664 [cytosol] => TAG-LD pool [endoplasmic reticulum]. (No2), encoded by DAGLB.
- ceramide pool => pmet_HMR_0730 in the cytosol. (arm), encoded by VAPA or CERT1 or VAPB or CSNK1G2 or PPM1L or PRKD1.
- pmet_HMR_0730 [cytosol] + 1.634e-06 prot_Q9P0L0 [extracellular] => ceramide pool [endoplasmic reticulum]. (No1), encoded by VAPA.
- ceramide pool => pmet_HMR_0730_REV in the endoplasmic reticulum. (reversible) (arm), encoded by VAPA or CERT1 or VAPB or CSNK1G2 or PPM1L or PRKD1.
- 1.634e-06 prot_Q9P0L0 [extracellular] + pmet_HMR_0730_REV [endoplasmic reticulum] => ceramide pool [cytosol]. (reversible) (No1), encoded by VAPA.
- 1.634e-06 prot_Q9Y5P4 [extracellular] + pmet_HMR_0730_REV [endoplasmic reticulum] => ceramide pool [cytosol]. (reversible) (No2), encoded by CERT1.
- 1.634e-06 prot_O95292 [extracellular] + pmet_HMR_0730_REV [endoplasmic reticulum] => ceramide pool [cytosol]. (reversible) (No3), encoded by VAPB.
- 0.0003268 prot_P78368 [extracellular] + pmet_HMR_0730_REV [endoplasmic reticulum] => ceramide pool [cytosol]. (reversible) (No4), encoded by CSNK1G2.
- 1.634e-06 prot_Q5SGD2 [extracellular] + pmet_HMR_0730_REV [endoplasmic reticulum] => ceramide pool [cytosol]. (reversible) (No5), encoded by PPM1L.
- 2.8058e-05 prot_Q15139 [extracellular] + pmet_HMR_0730_REV [endoplasmic reticulum] => ceramide pool [cytosol]. (reversible) (No6), encoded by PRKD1.
- 1.634e-06 prot_Q9Y5P4 [extracellular] + pmet_HMR_0730 [cytosol] => ceramide pool [endoplasmic reticulum]. (No2), encoded by CERT1.
- pmet_HMR_0730 [cytosol] + 1.634e-06 prot_O95292 [extracellular] => ceramide pool [endoplasmic reticulum]. (No3), encoded by VAPB.
- 0.0003268 prot_P78368 [extracellular] + pmet_HMR_0730 [cytosol] => ceramide pool [endoplasmic reticulum]. (No4), encoded by CSNK1G2.
- pmet_HMR_0730 [cytosol] + 1.634e-06 prot_Q5SGD2 [extracellular] => ceramide pool [endoplasmic reticulum]. (No5), encoded by PPM1L.
- 2.8058e-05 prot_Q15139 [extracellular] + pmet_HMR_0730 [cytosol] => ceramide pool [endoplasmic reticulum]. (No6), encoded by PRKD1.
- 2 H+ + prostaglandin G1 => pmet_HMR_1392 in the cytosol. (arm), encoded by PTGS2 or PTGS1.
- 5.2659e-08 prot_P35354 [extracellular] + pmet_HMR_1392 [cytosol] => H2O [endoplasmic reticulum] + prostaglandin H1 [cytosol]. (No1), encoded by PTGS2.
- H2O [endoplasmic reticulum] + prostaglandin H1 [cytosol] => pmet_HMR_1392_REV [endoplasmic reticulum]. (reversible) (arm), encoded by PTGS2 or PTGS1.
- 5.2659e-08 prot_P35354 [extracellular] + pmet_HMR_1392_REV [endoplasmic reticulum] => 2 H+ [cytosol] + prostaglandin G1 [cytosol]. (reversible) (No1), encoded by PTGS2.
- 5.2659e-08 prot_P23219 [extracellular] + pmet_HMR_1392_REV [endoplasmic reticulum] => 2 H+ [cytosol] + prostaglandin G1 [cytosol]. (reversible) (No2), encoded by PTGS1.
- 5.2659e-08 prot_P23219 [extracellular] + pmet_HMR_1392 [cytosol] => H2O [endoplasmic reticulum] + prostaglandin H1 [cytosol]. (No2), encoded by PTGS1.
- ATP [cytosol] + CoA [cytosol] + oleate [extracellular] + 4.6296e-05 prot_Q6P1M0 [extracellular] => AMP [cytosol] + oleoyl-CoA [cytosol] + PPi [cytosol]. Uptake of Octadecenoate (No1), encoded by SLC27A4.
- ATP [cytosol] + CoA [cytosol] + palmitate [extracellular] + 4.6296e-05 prot_Q6P1M0 [extracellular] => AMP [cytosol] + palmitoyl-CoA [cytosol] + PPi [cytosol]. Transport of Hexadecanoate (No1), encoded by SLC27A4.